Path2Models BMID000000142291: Amino sugar and nucleotide sugar metabolism
Organism: Chlamydophila psittaci (strain RD1)
10 reactions and 8 genes.
The model assigns no subsystems; reactions are grouped by the KEGG pathway of their KEGG reaction, so a group may be only a fragment of its pathway. Arrows are two-way because the pipeline did not curate directions.

reaction | equation | compartment | EC | gene rule | PMID
MNXR4351_i: D-mannose 6-phosphate 1,6-phosphomutase | alpha-D-mannose 1-phosphate(2-) <-> D-mannopyranose 6-phosphate(2-) | intracellular | 5.4.2.8 | Cpsi_3401 | -
MNXR33815_i: ATP:alpha-D-glucose-1-phosphate adenylyltransferase | H(+) + ATP + alpha-D-glucose 1-phosphate(2-) <-> diphosphate(3-) + ADP-D-glucose | intracellular | 2.7.7.27 | Cpsi_1461 | -
MNXR5200_i: UTP:N-acetyl-alpha-D-glucosamine-1-phosphate uridylyltransferase | H(+) + diphosphate(3-) + UDP-N-acetyl-alpha-D-glucosamine(2-) <-> H(+) + UTP (3-) + N-acetyl-alpha-D-glucosamine 1-phosphate(2-) | intracellular | 2.7.7.23 | Cpsi_8961 | -
MNXR4183_i: D-Glucosamine 1-phosphate 1,6-phosphomutase | alpha-D-glucosamine 1-phosphate(1-) <-> 2-ammonio-2-deoxy-D-glucopyranose 6-phosphate(1-) | intracellular | 5.4.2.10, 5.4.2.2 | Cpsi_7771 | -
MNXR37162_i: L-glutamine:D-fructose-6-phosphate isomerase (deaminating) | L-glutamine zwitterion + beta-D-fructofuranose 6-phosphate(2-) <-> 2-ammonio-2-deoxy-D-glucopyranose 6-phosphate(1-) + L-glutamate | intracellular | 2.6.1.16 | Cpsi_7761 | -
MNXR37125_i: D-glucosamine-6-phosphate aminohydrolase (ketol isomerizing) | H2O + 2-ammonio-2-deoxy-D-glucopyranose 6-phosphate(1-) <-> NH4(+) + beta-D-fructofuranose 6-phosphate(2-) | intracellular | 3.5.99.6 | Cpsi_7761 | -
MNXR35757_i: alpha-D-Glucose 6-phosphate ketol-isomerase | beta-D-fructofuranose 6-phosphate(2-) <-> alpha-D-glucose 6-phosphate(2-) | intracellular | 5.3.1.9 | Cpsi_7201 | -
MNXR55980_i: Phosphoenolpyruvate:UDP-N-acetyl-D-glucosamine 1-carboxyvinyl-transferase | UDP-N-acetyl-alpha-D-glucosamine(2-) + phosphoenolpyruvate <-> UDP-N-acetyl-3-O-(1-carboxylatovinyl)-alpha-D-glucosamine + phosphate | intracellular | 2.5.1.7 | Cpsi_1841 | -
MNXR56251_i: UDP-N-acetylmuramate:NADP+ oxidoreductase | H(+) + NADH(2-) + UDP-N-acetyl-3-O-(1-carboxylatovinyl)-alpha-D-glucosamine <-> UDP-N-acetyl-alpha-D-muramate + NAD(+) | intracellular | 1.1.1.158 | Cpsi_7601 | -
MNXR55988_i: UDP-N-acetylmuramate:NADP+ oxidoreductase | H(+) + UDP-N-acetyl-3-O-(1-carboxylatovinyl)-alpha-D-glucosamine + NADPH <-> NADP(+) + UDP-N-acetyl-alpha-D-muramate | intracellular | 1.1.1.158 | Cpsi_7601 | -